Microbial metabolism in diverse environments - Pseudomyxococcus flavus
KEGG pathway pfly01120
Organism: Pseudomyxococcus flavus (Prokaryotes > Bacteria > Myxococcota > Pseudomyxococcus)
The steps and any description are KEGG's general ones. This genome's genes are matched to them by orthology.
Only part of this genome's gene assignments is listed here.
Class: Pathway map

## Pentose phosphate pathway, oxidative phase, glucose-6P => ribulose-5P (module M00006, complete in this genome)
1. beta-D-Glucose 6-phosphate <=> D-Glucono-1,5-lactone 6-phosphate. beta-D-Glucose 6-phosphate + NADP+ <=> D-Glucono-1,5-lactone 6-phosphate + NADPH + H+ (R02736, EC 1.1.1.363, 1.1.1.49). Catalysed by glucose-6-phosphate 1-dehydrogenase: zwf (VZL07_19050). Alternatively: beta-D-Glucose 6-phosphate + NAD+ <=> D-Glucono-1,5-lactone 6-phosphate + NADH + H+ (R10907, EC 1.1.1.363). Catalysed by glucose-6-phosphate 1-dehydrogenase: zwf.
2. D-Glucono-1,5-lactone 6-phosphate <=> 6-Phospho-D-gluconate. D-Glucono-1,5-lactone 6-phosphate + H2O <=> 6-Phospho-D-gluconate (R02035, EC 3.1.1.31). Catalysed by 6-phosphogluconolactonase: pgl (VZL07_19045).
3. 6-Phospho-D-gluconate <=> D-Ribulose 5-phosphate. 6-Phospho-D-gluconate + NADP+ <=> D-Ribulose 5-phosphate + CO2 + NADPH + H+ (R01528, EC 1.1.1.44). Catalysed by 6-phosphogluconate dehydrogenase: gndA (VZL07_19040). Alternatively: 6-Phospho-D-gluconate + NAD+ <=> D-Ribulose 5-phosphate + CO2 + NADH + H+ (R10221, EC 1.1.1.343). Catalysed by 6-phosphogluconate dehydrogenase: gndA.

## Pentose phosphate pathway, non-oxidative phase, fructose-6P => ribose-5P (module M00007, complete in this genome)
1. D-Fructose 6-phosphate + D-Glyceraldehyde 3-phosphate <=> D-Erythrose 4-phosphate + D-Xylulose 5-phosphate (R01067, EC 2.2.1.1). Catalysed by transketolase: tkt (VZL07_13660).
2. D-Erythrose 4-phosphate + D-Fructose 6-phosphate <=> Sedoheptulose 7-phosphate + D-Glyceraldehyde 3-phosphate. Sedoheptulose 7-phosphate + D-Glyceraldehyde 3-phosphate <=> D-Erythrose 4-phosphate + D-Fructose 6-phosphate (R08575, EC 2.2.1.2). Catalysed by transaldolase: fsa (VZL07_06035).
3. Sedoheptulose 7-phosphate + D-Glyceraldehyde 3-phosphate <=> D-Ribose 5-phosphate + D-Xylulose 5-phosphate (R01641, EC 2.2.1.1). Catalysed by transketolase: tkt.
4. D-Xylulose 5-phosphate <=> D-Ribulose 5-phosphate. D-Ribulose 5-phosphate <=> D-Xylulose 5-phosphate (R01529, EC 5.1.3.1). Catalysed by ribulose-phosphate 3-epimerase: rpe (VZL07_08130).
5. D-Ribulose 5-phosphate <=> D-Ribose 5-phosphate. D-Ribose 5-phosphate <=> D-Ribulose 5-phosphate (R01056, EC 5.3.1.6). Catalysed by ribose 5-phosphate isomerase A: rpiA (VZL07_03845); ribose 5-phosphate isomerase B: rpiB (VZL07_00345).

## Assimilatory sulfate reduction, sulfate => H2S (module M00176, complete in this genome)
1. Sulfate <=> Adenylyl sulfate. ATP + Sulfate <=> Diphosphate + Adenylyl sulfate (R00529, EC 2.7.7.4). Catalysed by sulfate adenylyltransferase subunit 1: VZL07_26415; sulfate adenylyltransferase subunit 2: cysD (VZL07_26420).
2. Adenylyl sulfate <=> 3'-Phosphoadenylyl sulfate. ATP + Adenylyl sulfate <=> ADP + 3'-Phosphoadenylyl sulfate (R00509, EC 2.7.1.25). Catalysed by adenylylsulfate kinase: cysC (VZL07_33010), cysC (VZL07_35895).
3. 3'-Phosphoadenylyl sulfate <=> Sulfite. Reaction R02021.
4. Sulfite <=> Hydrogen sulfide. Hydrogen sulfide + 3 NADP+ + 3 H2O <=> Sulfite + 3 NADPH + 3 H+ (R00858, EC 1.8.1.2). Catalysed by sulfite reductase (NADPH) hemoprotein beta-component: cysI (VZL07_26405).

## Reductive pentose phosphate cycle (Calvin cycle) (module M00165, partly present)
1. CO2 + D-Ribulose 1,5-bisphosphate <=> 3-Phospho-D-glycerate. Reaction R00024.
2. 3-Phospho-D-glycerate <=> 3-Phospho-D-glyceroyl phosphate. Reaction R01512.
3. 3-Phospho-D-glyceroyl phosphate <=> D-Glyceraldehyde 3-phosphate. D-Glyceraldehyde 3-phosphate + Orthophosphate + NAD+ <=> 3-Phospho-D-glyceroyl phosphate + NADH + H+ (R01061, EC 1.2.1.12). Catalysed by glyceraldehyde 3-phosphate dehydrogenase (phosphorylating): gap (VZL07_28935).
4. D-Glyceraldehyde 3-phosphate <=> Glycerone phosphate (R01015, EC 5.3.1.1). Catalysed by triosephosphate isomerase (TIM): tpiA (VZL07_28945).
5. D-Glyceraldehyde 3-phosphate + Glycerone phosphate <=> D-Fructose 1,6-bisphosphate. Reaction R01068.
6. D-Fructose 1,6-bisphosphate <=> D-Fructose 6-phosphate. Reaction R00762.
7. D-Fructose 6-phosphate + D-Glyceraldehyde 3-phosphate <=> D-Erythrose 4-phosphate + D-Xylulose 5-phosphate. Reaction R01067 (tkt), as in step 1 of module M00007.
8. D-Erythrose 4-phosphate + Glycerone phosphate <=> Sedoheptulose 1,7-bisphosphate. Reaction R01829.
9. From the product of step 7: D-Erythrose 4-phosphate + D-Fructose 6-phosphate <=> Sedoheptulose 7-phosphate + D-Glyceraldehyde 3-phosphate. Reaction R08575 (fsa), as in step 2 of module M00007.
10. From the product of step 8: Sedoheptulose 1,7-bisphosphate <=> Sedoheptulose 7-phosphate. Reaction R01845.
11. Sedoheptulose 7-phosphate + D-Glyceraldehyde 3-phosphate <=> D-Ribose 5-phosphate + D-Xylulose 5-phosphate. Reaction R01641 (tkt), as in step 3 of module M00007.
12. D-Ribose 5-phosphate <=> D-Ribulose 5-phosphate. Reaction R01056 (rpiA, rpiB), as in step 5 of module M00007.
13. From the product of step 11: D-Xylulose 5-phosphate <=> D-Ribulose 5-phosphate. Reaction R01529 (rpe), as in step 4 of module M00007.
14. D-Ribulose 5-phosphate <=> D-Ribulose 1,5-bisphosphate. Reaction R01523.

## Ectoine biosynthesis, aspartate => ectoine (module M00033, partly present)
1. L-Aspartate <=> 4-Phospho-L-aspartate. ATP + L-Aspartate <=> ADP + 4-Phospho-L-aspartate (R00480, EC 2.7.2.4). Catalysed by aspartate kinase: VZL07_32880; bifunctional aspartokinase / homoserine dehydrogenase 1: thrA (VZL07_19135), thrA (VZL07_26130).
2. 4-Phospho-L-aspartate <=> L-Aspartate 4-semialdehyde. L-Aspartate 4-semialdehyde + Orthophosphate + NADP+ <=> 4-Phospho-L-aspartate + NADPH + H+ (R02291, EC 1.2.1.11). Catalysed by aspartate-semialdehyde dehydrogenase: VZL07_27620.
3. L-Aspartate 4-semialdehyde <=> L-2,4-Diaminobutanoate. L-Glutamate + L-Aspartate 4-semialdehyde <=> 2-Oxoglutarate + L-2,4-Diaminobutanoate (R06977, EC 2.6.1.76). Catalysed by diaminobutyrate-2-oxoglutarate transaminase: ectB (VZL07_29210).
4. L-2,4-Diaminobutanoate <=> N(gamma)-Acetyldiaminobutyrate. Reaction R06978.
5. N(gamma)-Acetyldiaminobutyrate <=> Ectoine. Reaction R06979.

## Further reactions
  Acetyl-CoA <=> Malonyl-CoA. ATP + Acetyl-CoA + HCO3- <=> ADP + Orthophosphate + Malonyl-CoA (R00742, EC 6.4.1.2). Catalysed by acetyl-CoA carboxylase carboxyl transferase subunit beta: accD (VZL07_28370).
  3-Hydroxypropionyl-CoA <=> Propenoyl-CoA. 3-Hydroxypropionyl-CoA <=> Propenoyl-CoA + H2O (R03045, EC 4.2.1.17). Catalysed by 3-hydroxyacyl-CoA dehydrogenase / enoyl-CoA hydratase / 3-hydroxybutyryl-CoA epimerase: VZL07_11705.
  Succinate <=> Fumarate. Quinone + Succinate <=> Hydroquinone + Fumarate (R02164, EC 1.3.5.1). Catalysed by succinate dehydrogenase flavoprotein subunit: sdhA (VZL07_33255); succinate dehydrogenase iron-sulfur subunit: sdhB (VZL07_33260).
  Fumarate <=> (S)-Malate. (S)-Malate <=> Fumarate + H2O (R01082, EC 4.2.1.2). Catalysed by fumarate hydratase, class II: fumC (VZL07_08800).
  Crotonoyl-CoA <=> (S)-3-Hydroxybutanoyl-CoA. (S)-3-Hydroxybutanoyl-CoA <=> Crotonoyl-CoA + H2O (R03026, EC 4.2.1.17). Catalysed by 3-hydroxyacyl-CoA dehydrogenase / enoyl-CoA hydratase / 3-hydroxybutyryl-CoA epimerase: VZL07_11705.
  (S)-3-Hydroxybutanoyl-CoA <=> Acetoacetyl-CoA. (S)-3-Hydroxybutanoyl-CoA + NAD+ <=> Acetoacetyl-CoA + NADH + H+ (R01975, EC 1.1.1.35). Catalysed by 3-hydroxyacyl-CoA dehydrogenase / enoyl-CoA hydratase / 3-hydroxybutyryl-CoA epimerase: VZL07_11705.
  Oxaloacetate <=> (S)-Malate. (S)-Malate + NAD+ <=> Oxaloacetate + NADH + H+ (R00342, EC 1.1.1.37). Catalysed by malate dehydrogenase: mdh (VZL07_33250).
  Succinate <=> Succinyl-CoA. ATP + Succinate + CoA <=> ADP + Orthophosphate + Succinyl-CoA (R00405, EC 6.2.1.5). Catalysed by succinyl-CoA synthetase alpha subunit: sucD (VZL07_33270); succinyl-CoA synthetase beta subunit: sucC (VZL07_33265).
  2-Oxoglutarate <=> Isocitrate. Isocitrate + NADP+ <=> 2-Oxoglutarate + CO2 + NADPH + H+ (R00267, EC 1.1.1.42). Catalysed by isocitrate dehydrogenase: icd (VZL07_33245).
  Isocitrate <=> cis-Aconitate. Isocitrate <=> cis-Aconitate + H2O (R01900, EC 4.2.1.3). Catalysed by aconitate hydratase A / 2-methylisocitrate dehydratase: acnA (VZL07_20850).
  cis-Aconitate <=> Citrate. Citrate <=> cis-Aconitate + H2O (R01325, EC 4.2.1.3). Catalysed by aconitate hydratase A / 2-methylisocitrate dehydratase: acnA.
  Isocitrate <=> Oxalosuccinate. Isocitrate + NADP+ <=> Oxalosuccinate + NADPH + H+ (R01899, EC 1.1.1.42). Catalysed by isocitrate dehydrogenase: icd.
  Oxalosuccinate <=> 2-Oxoglutarate. Oxalosuccinate <=> 2-Oxoglutarate + CO2 (R00268, EC 1.1.1.42). Catalysed by isocitrate dehydrogenase: icd.
  2-Oxoglutarate <=> L-Glutamate. L-Glutamate + NADP+ + H2O <=> 2-Oxoglutarate + Ammonia + NADPH + H+ (R00248, EC 1.4.1.13). Catalysed by glutamate synthase (NADPH) large chain: gltB (VZL07_35195).
  Glycine <=> L-Serine. 5,10-Methylenetetrahydrofolate + Glycine + H2O <=> Tetrahydrofolate + L-Serine (R00945, EC 2.1.2.1). Catalysed by glycine hydroxymethyltransferase: glyA (VZL07_00340).
  2-Phospho-D-glycerate <=> Phosphoenolpyruvate. 2-Phospho-D-glycerate <=> Phosphoenolpyruvate + H2O (R00658, EC 4.2.1.11). Catalysed by enolase 1/2/3: eno (VZL07_37855).
  5-Carboxy-2-pentenoyl-CoA <=> (3S)-3-Hydroxyadipyl-CoA. 5-Carboxy-2-pentenoyl-CoA + H2O <=> (3S)-3-Hydroxyadipyl-CoA (R06942, EC 4.2.1.17). Catalysed by 3-hydroxyacyl-CoA dehydrogenase / enoyl-CoA hydratase / 3-hydroxybutyryl-CoA epimerase: VZL07_11705.
  (3S)-3-Hydroxyadipyl-CoA <=> 3-Oxoadipyl-CoA. (3S)-3-Hydroxyadipyl-CoA + NAD+ <=> 3-Oxoadipyl-CoA + NADH + H+ (R06941, EC 1.1.1.35). Catalysed by 3-hydroxyacyl-CoA dehydrogenase / enoyl-CoA hydratase / 3-hydroxybutyryl-CoA epimerase: VZL07_11705.
  10-Formyltetrahydrofolate <=> 5,10-Methenyltetrahydrofolate. 5,10-Methenyltetrahydrofolate + H2O <=> 10-Formyltetrahydrofolate + H+ (R01655, EC 3.5.4.9). Catalysed by methylenetetrahydrofolate dehydrogenase (NADP+) / methenyltetrahydrofolate cyclohydrolase: folD (VZL07_25765), folD (VZL07_30170).
  5,10-Methenyltetrahydrofolate <=> 5,10-Methylenetetrahydrofolate. 5,10-Methylenetetrahydrofolate + NADP+ <=> 5,10-Methenyltetrahydrofolate + NADPH (R01220, EC 1.5.1.5). Catalysed by methylenetetrahydrofolate dehydrogenase (NADP+) / methenyltetrahydrofolate cyclohydrolase: folD.
  5,10-Methylenetetrahydrofolate <=> 5-Methyltetrahydrofolate. 5-Methyltetrahydrofolate + NAD+ <=> 5,10-Methylenetetrahydrofolate + NADH + H+ (R07168, EC 1.5.1.54). Catalysed by methylenetetrahydrofolate reductase (NADH): metF (VZL07_30200).
  (2R)-3-Sulfolactate <=> 3-Sulfopyruvate. (2R)-3-Sulfolactate + NAD+ <=> 3-Sulfopyruvate + NADH + H+ (R07136, EC 1.1.1.37). Catalysed by malate dehydrogenase: mdh.
  D-Fructose 6-phosphate <=> D-Fructose 1,6-bisphosphate. ATP + D-Fructose 6-phosphate <=> ADP + D-Fructose 1,6-bisphosphate (R00756, EC 2.7.1.11). Catalysed by 6-phosphofructokinase 2: VZL07_26595; ATP-dependent phosphofructokinase / diphosphate-dependent phosphofructokinase: VZL07_08545.
  3-(Methylthio)propanoate <=> 3-(Methylthio)propanoyl-CoA. ATP + 3-(Methylthio)propanoate + CoA <=> AMP + Diphosphate + 3-(Methylthio)propanoyl-CoA (R10820, EC 6.2.1.44). Catalysed by 3-(methylthio)propionyl---CoA ligase: VZL07_22930.
  Nitrite <=> Ammonia. Ammonia + 2 H2O + 6 Ferricytochrome c <=> Nitrite + 6 Ferrocytochrome c + 6 H+ (R05712, EC 1.7.2.2). Catalysed by nitrite reductase (cytochrome c-552): VZL07_25550; cytochrome c nitrite reductase small subunit: nrfH (VZL07_25555).
  (Z)-But-2-ene-1,2,3-tricarboxylate <=> (2S,3R)-3-Hydroxybutane-1,2,3-tricarboxylate. (2S,3R)-3-Hydroxybutane-1,2,3-tricarboxylate <=> (Z)-But-2-ene-1,2,3-tricarboxylate + H2O (R04425, EC 4.2.1.99). Catalysed by aconitate hydratase A / 2-methylisocitrate dehydratase: acnA.
  Acetaldehyde <=> Acetate. Acetaldehyde + NADP+ + H2O <=> Acetate + NADPH + H+ (R00711, EC 1.2.1.-). Catalysed by aldehyde dehydrogenase: adh (VZL07_01810).
  Glycolate <=> Glyoxylate. Glycolate + Oxygen <=> Glyoxylate + Hydrogen peroxide (R00475, EC 1.1.3.15). Catalysed by glycolate dehydrogenase FAD-linked subunit: VZL07_30795.
  Glycolate <=> Glyoxylate. Glycolate + Acceptor <=> Glyoxylate + Reduced acceptor (R00476, EC 1.1.99.14). Catalysed by glycolate dehydrogenase FAD-linked subunit: VZL07_30795.
  (S)-Malate <=> Glyoxylate. (S)-Malate + CoA <=> Acetyl-CoA + H2O + Glyoxylate (R00472, EC 2.3.3.9). Catalysed by malate synthase: aceB (VZL07_08810).
  Pyruvate <=> Phosphoenolpyruvate. ATP + Pyruvate <=> ADP + Phosphoenolpyruvate (R00200, EC 2.7.1.40). Catalysed by pyruvate kinase: pyk (VZL07_08140), pyk (VZL07_33130).
  Pyruvate <=> Acetyl-CoA. Pyruvate + CoA + NAD+ <=> Acetyl-CoA + CO2 + NADH + H+ (R00209, EC 1.2.1.104). Catalysed by pyruvate dehydrogenase E1 component subunit alpha: pdhA (VZL07_28165); dihydrolipoyl dehydrogenase: lpdA (VZL07_36550).
  L-Glutamate <=> L-Glutamine. 2 L-Glutamate + NADP+ <=> L-Glutamine + 2-Oxoglutarate + NADPH + H+ (R00114, EC 1.4.1.13). Catalysed by glutamate synthase (NADPH) large chain: gltB.
  2-Oxoglutarate <=> Succinyl-CoA. 2-Oxoglutarate + CoA + NAD+ <=> Succinyl-CoA + CO2 + NADH + H+ (R08549, EC 1.2.1.105). Catalysed by dihydrolipoyl dehydrogenase: lpdA; 2-oxoglutarate dehydrogenase E2 component (dihydrolipoamide succinyltransferase): odhB (VZL07_06610).
  L-Glutamate <=> L-Glutamyl-tRNA(Glu). tRNA(Glu) + L-Glutamate + ATP <=> L-Glutamyl-tRNA(Glu) + Diphosphate + AMP (R05578, EC 6.1.1.17). Catalysed by glutamyl-tRNA synthetase: gluQRS (VZL07_20485), gltX (VZL07_28220).
  L-Glutamyl-tRNA(Glu) <=> (S)-4-Amino-5-oxopentanoate. L-Glutamyl-tRNA(Glu) + NADPH + H+ <=> (S)-4-Amino-5-oxopentanoate + tRNA(Glu) + NADP+ (R04109, EC 1.2.1.70). Catalysed by glutamyl-tRNA reductase: hemA (VZL07_28095).
  5-Aminolevulinate <=> Porphobilinogen. 2 5-Aminolevulinate <=> Porphobilinogen + 2 H2O (R00036, EC 4.2.1.24). Catalysed by porphobilinogen synthase: hemB (VZL07_36075).
  Porphobilinogen <=> Hydroxymethylbilane. 4 Porphobilinogen + H2O <=> Hydroxymethylbilane + 4 Ammonia (R00084, EC 2.5.1.61). Catalysed by hydroxymethylbilane synthase: hemC (VZL07_28100).
  Uroporphyrinogen III <=> Precorrin 2. 2 S-Adenosyl-L-methionine + Uroporphyrinogen III <=> 2 S-Adenosyl-L-homocysteine + Precorrin 2 (R03194, EC 2.1.1.107). Catalysed by uroporphyrin-III C-methyltransferase: cobA (VZL07_26425).
  Isocitrate <=> Glyoxylate. Isocitrate <=> Succinate + Glyoxylate (R00479, EC 4.1.3.1). Catalysed by isocitrate/methylisocitrate lyase: aceA (VZL07_08815).
  3-Phospho-D-glycerate <=> 3-Phosphonooxypyruvate. 3-Phospho-D-glycerate + NAD+ <=> 3-Phosphonooxypyruvate + NADH + H+ (R01513, EC 1.1.1.95). Catalysed by D-3-phosphoglycerate dehydrogenase / 2-oxoglutarate reductase: serA (VZL07_08405).
  D-Fructose 6-phosphate <=> D-Fructose 1,6-bisphosphate. Diphosphate + D-Fructose 6-phosphate <=> Orthophosphate + D-Fructose 1,6-bisphosphate (R00764, EC 2.7.1.90). Catalysed by ATP-dependent phosphofructokinase / diphosphate-dependent phosphofructokinase: VZL07_08545.
  L-Serine <=> O-Acetyl-L-serine. L-Serine + Acetyl-CoA <=> O-Acetyl-L-serine + CoA (R00586, EC 2.3.1.30). Catalysed by serine O-acetyltransferase: epsC (VZL07_14060).
  L-Serine <=> 5,10-Methylenetetrahydromethanopterin. L-Serine + 5,6,7,8-Tetrahydromethanopterin <=> 5,10-Methylenetetrahydromethanopterin + Glycine + H2O (R09099, EC 2.1.2.1). Catalysed by glycine hydroxymethyltransferase: glyA.
  2-Phospho-D-glycerate <=> 3-Phospho-D-glycerate (R01518, EC 5.4.2.12). Catalysed by 2,3-bisphosphoglycerate-independent phosphoglycerate mutase: gpmI (VZL07_20325).
  Homogentisate <=> 4-Maleylacetoacetate. Homogentisate + Oxygen <=> 4-Maleylacetoacetate (R02519, EC 1.13.11.5). Catalysed by homogentisate 1,2-dioxygenase: hmgA (VZL07_28725).
  4-Maleylacetoacetate <=> 4-Fumarylacetoacetate (R03181, EC 5.2.1.2). Catalysed by maleylacetoacetate isomerase: maiA (VZL07_08370).
  Formate <=> CO2. Formate + NAD+ <=> H+ + CO2 + NADH (R00519, EC 1.17.1.9). Catalysed by formate dehydrogenase major subunit: fdh (VZL07_34900), fdh (VZL07_37120); formate dehydrogenase iron-sulfur subunit: VZL07_37125.
  Formaldehyde <=> Formate. Formaldehyde + NAD+ + H2O <=> Formate + NADH + H+ (R00604, EC 1.2.1.46). Catalysed by glutathione-independent formaldehyde dehydrogenase: fdhA (VZL07_18415).
  S-(Hydroxymethyl)glutathione <=> S-Formylglutathione. S-(Hydroxymethyl)glutathione + NAD+ <=> S-Formylglutathione + NADH + H+ (R06983, EC 1.1.1.284). Catalysed by S-(hydroxymethyl)glutathione dehydrogenase / alcohol dehydrogenase: VZL07_36485.
  S-Formylglutathione <=> Formate. S-Formylglutathione + H2O <=> Formate + Glutathione (R00527, EC 3.1.2.12). Catalysed by S-formylglutathione hydrolase: fghA (VZL07_36490).
  L-Aspartate 4-semialdehyde <=> (2S,4S)-4-Hydroxy-2,3,4,5-tetrahydrodipicolinate. L-Aspartate 4-semialdehyde + Pyruvate <=> (2S,4S)-4-Hydroxy-2,3,4,5-tetrahydrodipicolinate + H2O (R10147, EC 4.3.3.7). Catalysed by 4-hydroxy-tetrahydrodipicolinate synthase: dapA (VZL07_06085).
  3-Hydroxypimeloyl-CoA <=> 3-Oxopimeloyl-CoA. 3-Hydroxypimeloyl-CoA + NAD+ <=> 3-Oxopimeloyl-CoA + NADH + H+ (R05305, EC 1.1.1.35). Catalysed by 3-hydroxyacyl-CoA dehydrogenase / enoyl-CoA hydratase / 3-hydroxybutyryl-CoA epimerase: VZL07_11705.
  5-Hydroxyisourate <=> 5-Hydroxy-2-oxo-4-ureido-2,5-dihydro-1H-imidazole-5-carboxylate. 5-Hydroxyisourate + H2O <=> 5-Hydroxy-2-oxo-4-ureido-2,5-dihydro-1H-imidazole-5-carboxylate (R06601, EC 3.5.2.17). Catalysed by 5-hydroxyisourate hydrolase: uraH (VZL07_05860).
  (S)-Allantoin <=> Allantoate. (S)-Allantoin + H2O <=> Allantoate (R02425, EC 3.5.2.5). Catalysed by allantoinase: allB (VZL07_05875).
  Allantoate <=> (S)-Ureidoglycolate + Urea. Allantoate + H2O <=> (S)-Ureidoglycolate + Urea (R02422, EC 3.5.3.4). Catalysed by allantoicase: alc (VZL07_05870).
  Urea <=> HCO3- + Ammonia. Urea + 2 H2O <=> HCO3- + 2 Ammonia (R13420, EC 3.5.1.5). Catalysed by urease subunit alpha: ureC (VZL07_18440); urease subunit gamma/beta: ureA (VZL07_18445).
  D-Glucose 1-phosphate <=> UDP-glucose. UTP + D-Glucose 1-phosphate <=> Diphosphate + UDP-glucose (R00289, EC 2.7.7.9). Catalysed by UTP--glucose-1-phosphate uridylyltransferase: galU (VZL07_21225).
  O-Phospho-L-serine <=> L-Serine. O-Phospho-L-serine + H2O <=> L-Serine + Orthophosphate (R00582, EC 3.1.3.3). Catalysed by phosphoserine phosphatase: serB (VZL07_19730).
  Ethanol <=> Acetaldehyde. Ethanol + NADP+ <=> Acetaldehyde + NADPH + H+ (R00746, EC 1.1.1.2). Catalysed by alcohol dehydrogenase (NADP+): VZL07_13475.
  Ethanol <=> Acetaldehyde. Ethanol + NAD+ <=> Acetaldehyde + NADH + H+ (R00754, EC 1.1.1.1). Catalysed by S-(hydroxymethyl)glutathione dehydrogenase / alcohol dehydrogenase: VZL07_36485.
  D-Glucose 1-phosphate <=> alpha-D-Glucose 6-phosphate (R00959, EC 5.4.2.2). Catalysed by phosphoglucomutase: pgm (VZL07_00965).
  Cholesterol <=> Cholest-4-en-3-one. Cholesterol + Oxygen <=> Cholest-4-en-3-one + Hydrogen peroxide (R01459, EC 1.1.3.6). Catalysed by cholesterol oxidase: VZL07_02455.
  Pyridoxamine <=> Pyridoxal. Pyridoxamine + H2O + Oxygen <=> Pyridoxal + Ammonia + Hydrogen peroxide (R01710, EC 1.4.3.5). Catalysed by pyridoxamine 5'-phosphate oxidase: pdxH (VZL07_20545).
  Pyridoxine <=> Pyridoxal. Pyridoxine + Oxygen <=> Pyridoxal + Hydrogen peroxide (R01711, EC 1.4.3.5). Catalysed by pyridoxamine 5'-phosphate oxidase: pdxH.
  O-Phospho-L-homoserine <=> L-Threonine. O-Phospho-L-homoserine + H2O <=> L-Threonine + Orthophosphate (R01466, EC 4.2.3.1). Catalysed by threonine synthase: thrC (VZL07_32715).
  L-Threonine <=> Glycine. L-Threonine <=> Glycine + Acetaldehyde (R00751, EC 4.1.2.48). Catalysed by threonine aldolase: ltaE (VZL07_21260).
  L-Homoserine <=> L-Aspartate 4-semialdehyde. L-Homoserine + NAD+ <=> L-Aspartate 4-semialdehyde + NADH + H+ (R01773, EC 1.1.1.3). Catalysed by bifunctional aspartokinase / homoserine dehydrogenase 1: thrA.
  L-Homoserine <=> L-Aspartate 4-semialdehyde. L-Homoserine + NADP+ <=> L-Aspartate 4-semialdehyde + NADPH + H+ (R01775, EC 1.1.1.3). Catalysed by bifunctional aspartokinase / homoserine dehydrogenase 1: thrA.
  LL-2,6-Diaminoheptanedioate <=> meso-2,6-Diaminoheptanedioate (R02735, EC 5.1.1.7). Catalysed by diaminopimelate epimerase: dapF (VZL07_01880).
  D-Allose 6-phosphate <=> D-Allulose 6-phosphate (R09030, EC 5.3.1.6). Catalysed by ribose 5-phosphate isomerase B: rpiB.
  Geranoyl-CoA <=> 3-(4-Methylpent-3-en-1-yl)pent-2-enedioyl-CoA. ATP + Geranoyl-CoA + HCO3- <=> ADP + Orthophosphate + 3-(4-Methylpent-3-en-1-yl)pent-2-enedioyl-CoA (R03494, EC 6.4.1.5). Catalysed by geranyl-CoA carboxylase beta subunit: VZL07_14750.
  (2E)-5-Methylhexa-2,4-dienoyl-CoA <=> 3-Hydroxy-5-methylhex-4-enoyl-CoA. (2E)-5-Methylhexa-2,4-dienoyl-CoA + H2O <=> 3-Hydroxy-5-methylhex-4-enoyl-CoA (R08093, EC 4.2.1.17). Catalysed by 3-hydroxyacyl-CoA dehydrogenase / enoyl-CoA hydratase / 3-hydroxybutyryl-CoA epimerase: VZL07_11705.
  3-Hydroxy-5-methylhex-4-enoyl-CoA <=> 5-Methyl-3-oxo-4-hexenoyl-CoA. 3-Hydroxy-5-methylhex-4-enoyl-CoA + NAD+ <=> 5-Methyl-3-oxo-4-hexenoyl-CoA + NADH + H+ (R08094, EC 1.1.1.35). Catalysed by 3-hydroxyacyl-CoA dehydrogenase / enoyl-CoA hydratase / 3-hydroxybutyryl-CoA epimerase: VZL07_11705.
  O-Phospho-L-serine <=> 3-Phosphonooxypyruvate. O-Phospho-L-serine + 2-Oxoglutarate <=> 3-Phosphonooxypyruvate + L-Glutamate (R04173, EC 2.6.1.52). Catalysed by phosphoserine aminotransferase: serC (VZL07_01335).
  2,3,4,5-Tetrahydrodipicolinate <=> (2S,4S)-4-Hydroxy-2,3,4,5-tetrahydrodipicolinate. 2,3,4,5-Tetrahydrodipicolinate + NAD+ + H2O <=> (2S,4S)-4-Hydroxy-2,3,4,5-tetrahydrodipicolinate + NADH + H+ (R04198, EC 1.17.1.8). Catalysed by 4-hydroxy-tetrahydrodipicolinate reductase: dapB (VZL07_06080).
  2,3,4,5-Tetrahydrodipicolinate <=> (2S,4S)-4-Hydroxy-2,3,4,5-tetrahydrodipicolinate. 2,3,4,5-Tetrahydrodipicolinate + NADP+ + H2O <=> (2S,4S)-4-Hydroxy-2,3,4,5-tetrahydrodipicolinate + NADPH + H+ (R04199, EC 1.17.1.8). Catalysed by 4-hydroxy-tetrahydrodipicolinate reductase: dapB.
  N-Succinyl-LL-2,6-diaminoheptanedioate <=> N-Succinyl-2-L-amino-6-oxoheptanedioate. N-Succinyl-LL-2,6-diaminoheptanedioate + 2-Oxoglutarate <=> N-Succinyl-2-L-amino-6-oxoheptanedioate + L-Glutamate (R04475, EC 2.6.1.17). Catalysed by acetylornithine/N-succinyldiaminopimelate aminotransferase: VZL07_30075.
  trans-3-Chloro-2-propene-1-ol <=> trans-3-Chloroallyl aldehyde. trans-3-Chloro-2-propene-1-ol + NAD+ <=> trans-3-Chloroallyl aldehyde + NADH + H+ (R05233, EC 1.1.1.1). Catalysed by S-(hydroxymethyl)glutathione dehydrogenase / alcohol dehydrogenase: VZL07_36485.
  cis-3-Chloro-2-propene-1-ol <=> cis-3-Chloroallyl aldehyde. cis-3-Chloro-2-propene-1-ol + NAD+ <=> cis-3-Chloroallyl aldehyde + NADH + H+ (R05234, EC 1.1.1.1). Catalysed by S-(hydroxymethyl)glutathione dehydrogenase / alcohol dehydrogenase: VZL07_36485.
  Ferulate <=> Feruloyl-CoA. Ferulate + CoA + ATP <=> Feruloyl-CoA + Products of ATP breakdown (R05744, EC 6.2.1.34). Catalysed by trans-feruloyl-CoA synthase: VZL07_13405.
  1-Hydroxymethylnaphthalene <=> 1-Naphthaldehyde. 1-Hydroxymethylnaphthalene + NAD+ <=> 1-Naphthaldehyde + NADH + H+ (R06917, EC 1.1.1.1). Catalysed by S-(hydroxymethyl)glutathione dehydrogenase / alcohol dehydrogenase: VZL07_36485.
  (2-Naphthyl)methanol <=> 2-Naphthaldehyde. (2-Naphthyl)methanol + NAD+ <=> 2-Naphthaldehyde + NADH + H+ (R06927, EC 1.1.1.1). Catalysed by S-(hydroxymethyl)glutathione dehydrogenase / alcohol dehydrogenase: VZL07_36485.

## Modules complete in this genome
  Pentose phosphate pathway, oxidative phase, glucose-6P => ribulose-5P (M00006)
  Pentose phosphate pathway, non-oxidative phase, fructose-6P => ribose-5P (M00007)
  Assimilatory sulfate reduction, sulfate => H2S (M00176)
